# Metabolic pathways - Janthinobacterium svalbardensis (part 3 of 8)
KEGG pathway jsv01100
Organism: Janthinobacterium svalbardensis (Prokaryotes > Bacteria > Betaproteobacteria > Janthinobacterium)
Projected from a reference pathway through KEGG orthologs, so not all of it need apply to this organism.

[Coenzyme A biosynthesis, pantothenate => CoA (module M00120, complete in this genome)]
(3) (R)-4'-Phosphopantothenoyl-L-cysteine <=> Pantetheine 4'-phosphate. (R)-4'-Phosphopantothenoyl-L-cysteine <=> Pantetheine 4'-phosphate + CO2 (R03269, EC 4.1.1.36). Catalysed by phosphopantothenoylcysteine decarboxylase / phosphopantothenate---cysteine ligase: coaBC.
(4) Pantetheine 4'-phosphate <=> Dephospho-CoA. ATP + Pantetheine 4'-phosphate <=> Diphosphate + Dephospho-CoA (R03035, EC 2.7.7.3). Catalysed by pantetheine-phosphate adenylyltransferase: CNX70_01550.
(5) Dephospho-CoA <=> CoA. ATP + Dephospho-CoA <=> ADP + CoA (R00130, EC 2.7.1.24). Catalysed by dephospho-CoA kinase: CNX70_05790.

[Biotin biosynthesis, pimeloyl-ACP/CoA => biotin (module M00123, complete in this genome)]
(1) Pimeloyl-[acyl-carrier protein] <=> 8-Amino-7-oxononanoate. Pimeloyl-[acyl-carrier protein] + L-Alanine <=> 8-Amino-7-oxononanoate + Acyl-carrier protein + CO2 (R10124, EC 2.3.1.47). Catalysed by 8-amino-7-oxononanoate synthase: bioF (CNX70_00985), CNX70_17620.
(2) New starting compound: Pimeloyl-CoA <=> 8-Amino-7-oxononanoate. Pimeloyl-CoA + L-Alanine <=> 8-Amino-7-oxononanoate + CoA + CO2 (R03210, EC 2.3.1.47). Catalysed by 8-amino-7-oxononanoate synthase: bioF, CNX70_17620.
(3) 8-Amino-7-oxononanoate <=> 7,8-Diaminononanoate. S-Adenosyl-L-methionine + 8-Amino-7-oxononanoate <=> S-Adenosyl-4-methylthio-2-oxobutanoate + 7,8-Diaminononanoate (R03231, EC 2.6.1.62). Catalysed by adenosylmethionine---8-amino-7-oxononanoate aminotransferase: CNX70_00980.
(4) 7,8-Diaminononanoate <=> Dethiobiotin. ATP + 7,8-Diaminononanoate + CO2 <=> ADP + Orthophosphate + Dethiobiotin (R03182, EC 6.3.3.3). Catalysed by dethiobiotin synthetase: bioD (CNX70_00990).
(5) Dethiobiotin <=> Biotin. Dethiobiotin + Sulfur donor + 2 S-Adenosyl-L-methionine + 2 e- + 2 H+ <=> Biotin + 2 L-Methionine + 2 5'-Deoxyadenosine (R01078, EC 2.8.1.6). Catalysed by biotin synthase: bioB (CNX70_00995).

[Arginine succinyltransferase pathway, arginine => glutamate (module M00879, complete in this genome)]
(1) L-Arginine <=> N2-Succinyl-L-arginine. Succinyl-CoA + L-Arginine <=> CoA + N2-Succinyl-L-arginine (R00832, EC 2.3.1.109). Catalysed by arginine N-succinyltransferase: astA (CNX70_27490), CNX70_27495.
(2) N2-Succinyl-L-arginine <=> N2-Succinyl-L-ornithine. N2-Succinyl-L-arginine + 2 H2O <=> N2-Succinyl-L-ornithine + CO2 + 2 Ammonia (R04189, EC 3.5.3.23). Catalysed by succinylarginine dihydrolase: astB (CNX70_27480).
(3) N2-Succinyl-L-ornithine <=> N-Succinyl-L-glutamate 5-semialdehyde. N2-Succinyl-L-ornithine + 2-Oxoglutarate <=> N-Succinyl-L-glutamate 5-semialdehyde + L-Glutamate (R04217, EC 2.6.1.81). Catalysed by succinylornithine aminotransferase: CNX70_27500.
(4) N-Succinyl-L-glutamate 5-semialdehyde <=> N-Succinyl-L-glutamate. N-Succinyl-L-glutamate 5-semialdehyde + NAD+ + H2O <=> N-Succinyl-L-glutamate + NADH + H+ (R05049, EC 1.2.1.71). Catalysed by succinylglutamic semialdehyde dehydrogenase: astD (CNX70_27485).
(5) N-Succinyl-L-glutamate <=> L-Glutamate. N-Succinyl-L-glutamate + H2O <=> L-Glutamate + Succinate (R00411, EC 3.5.1.96). Catalysed by succinylglutamate desuccinylase: CNX70_27470.

[Molybdenum cofactor biosynthesis, GTP => molybdenum cofactor (module M00880, complete in this genome)]
(1) GTP <=> (8S)-3',8-Cyclo-7,8-dihydroguanosine 5'-triphosphate. GTP + S-Adenosyl-L-methionine + Reduced acceptor <=> (8S)-3',8-Cyclo-7,8-dihydroguanosine 5'-triphosphate + 5'-Deoxyadenosine + L-Methionine + Acceptor (R09394, EC 4.1.99.22). Catalysed by GTP 3',8-cyclase: moaA (CNX70_14425), moaA (CNX70_23515).
(2) (8S)-3',8-Cyclo-7,8-dihydroguanosine 5'-triphosphate <=> Precursor Z. (8S)-3',8-Cyclo-7,8-dihydroguanosine 5'-triphosphate + H2O <=> Precursor Z + Diphosphate (R11372, EC 4.6.1.17). Catalysed by cyclic pyranopterin monophosphate synthase: moaC (CNX70_26520).
(3) Precursor Z <=> Molybdopterin. Precursor Z + 2 Thiocarboxy-[sulfur-carrier protein] <=> Molybdopterin + 2 Sulfur-carrier protein (R09395, EC 2.8.1.12). Catalysed by molybdopterin synthase catalytic subunit: CNX70_11330.
(4) Molybdopterin <=> Adenylated molybdopterin. ATP + Molybdopterin <=> Diphosphate + Adenylated molybdopterin (R09726, EC 2.7.7.75). Catalysed by molybdopterin adenylyltransferase: CNX70_26080.
(5) Adenylated molybdopterin <=> Molybdoenzyme molybdenum cofactor. Adenylated molybdopterin + Molybdate <=> Molybdoenzyme molybdenum cofactor + AMP + H2O (R09735, EC 2.10.1.1). Catalysed by molybdopterin molybdotransferase: CNX70_14730, mobA (CNX70_23520).

[Methionine degradation (module M00035, complete in this genome)]
(1) L-Methionine <=> S-Adenosyl-L-methionine. Orthophosphate + Diphosphate + S-Adenosyl-L-methionine <=> ATP + L-Methionine + H2O (R00177, EC 2.5.1.6). Catalysed by S-adenosylmethionine synthetase: CNX70_02835.
(2) S-Adenosyl-L-methionine <=> S-Adenosyl-L-homocysteine. S-Adenosyl-L-methionine + DNA cytosine <=> S-Adenosyl-L-homocysteine + 5-Methylcytosine in DNA (R04858, EC 2.1.1.37). Catalysed by DNA (cytosine-5)-methyltransferase 1: CNX70_01260.
(3) S-Adenosyl-L-homocysteine <=> L-Homocysteine. S-Adenosyl-L-homocysteine + H2O <=> Adenosine + L-Homocysteine (R00192, EC 3.13.2.1). Catalysed by adenosylhomocysteinase: CNX70_02845.
(4) L-Serine + L-Homocysteine <=> L-Cystathionine. L-Serine + L-Homocysteine <=> L-Cystathionine + H2O (R01290, EC 4.2.1.22). Catalysed by cystathionine beta-synthase: CNX70_18725.

[Adenine ribonucleotide biosynthesis, IMP => ADP,ATP (module M00049, complete in this genome)]
(1) IMP <=> N6-(1,2-Dicarboxyethyl)-AMP. GTP + IMP + L-Aspartate <=> GDP + Orthophosphate + N6-(1,2-Dicarboxyethyl)-AMP (R01135, EC 6.3.4.4). Catalysed by adenylosuccinate synthase: CNX70_21380.
(2) N6-(1,2-Dicarboxyethyl)-AMP <=> AMP. N6-(1,2-Dicarboxyethyl)-AMP <=> Fumarate + AMP (R01083, EC 4.3.2.2). Catalysed by adenylosuccinate lyase: CNX70_27380.
(3) AMP <=> ADP. ATP + AMP <=> 2 ADP (R00127, EC 2.7.4.3). Catalysed by adenylate kinase: CNX70_08445.
(4) ADP <=> ATP. ATP + NDP <=> ADP + Nucleoside triphosphate (R00331, EC 2.7.4.6). Catalysed by nucleoside-diphosphate kinase: CNX70_21450.

[CMP-KDO biosynthesis, ribulose-5P => CMP-KDO (module M00063, complete in this genome)]
(1) D-Ribulose 5-phosphate <=> D-Arabinose 5-phosphate. D-Arabinose 5-phosphate <=> D-Ribulose 5-phosphate (R01530, EC 5.3.1.13). Catalysed by arabinose-5-phosphate isomerase: CNX70_03655.
(2) D-Arabinose 5-phosphate <=> 3-Deoxy-D-manno-octulosonate 8-phosphate. 3-Deoxy-D-manno-octulosonate 8-phosphate + Orthophosphate <=> Phosphoenolpyruvate + D-Arabinose 5-phosphate + H2O (R03254, EC 2.5.1.55). Catalysed by 2-dehydro-3-deoxyphosphooctonate aldolase (KDO 8-P synthase): CNX70_22935.
(3) 3-Deoxy-D-manno-octulosonate 8-phosphate <=> 3-Deoxy-D-manno-octulosonate. 3-Deoxy-D-manno-octulosonate 8-phosphate + H2O <=> 3-Deoxy-D-manno-octulosonate + Orthophosphate (R03350, EC 3.1.3.45). Catalysed by 3-deoxy-D-manno-octulosonate 8-phosphate phosphatase (KDO 8-P phosphatase): CNX70_03660.
(4) 3-Deoxy-D-manno-octulosonate <=> CMP-3-deoxy-D-manno-octulosonate. CTP + 3-Deoxy-D-manno-octulosonate <=> Diphosphate + CMP-3-deoxy-D-manno-octulosonate (R03351, EC 2.7.7.38). Catalysed by 3-deoxy-manno-octulosonate cytidylyltransferase (CMP-KDO synthetase): CNX70_08440.

[Glycine cleavage system (module M00621, complete in this genome)]
(1) Glycine + Lipoylprotein <=> [Protein]-S8-aminomethyldihydrolipoyllysine + CO2 (R03425, EC 1.4.4.2). Catalysed by glycine cleavage system P protein (glycine dehydrogenase): gcvP (CNX70_13475).
(2) [Protein]-S8-aminomethyldihydrolipoyllysine + Tetrahydrofolate <=> Dihydrolipoylprotein + 5,10-Methylenetetrahydrofolate + Ammonia (R04125, EC 2.1.2.10). Catalysed by glycine cleavage system T protein (aminomethyltransferase): gcvT (CNX70_13485).
(3) Dihydrolipoylprotein <=> Lipoylprotein. Dihydrolipoylprotein + NAD+ <=> Lipoylprotein + NADH + H+ (R03815, EC 1.8.1.4). Catalysed by dihydrolipoyl dehydrogenase: CNX70_00495, lpdA.
(4) From the substrate of step 2: Glycine + Tetrahydrofolate <=> Ammonia + 5,10-Methylenetetrahydrofolate. Glycine + Tetrahydrofolate + NAD+ <=> 5,10-Methylenetetrahydrofolate + Ammonia + CO2 + NADH + H+ (R01221, EC 1.4.1.27). Catalysed by glycine cleavage system P protein (glycine dehydrogenase): gcvP; dihydrolipoyl dehydrogenase: CNX70_00495, lpdA; glycine cleavage system T protein (aminomethyltransferase): gcvT; glycine cleavage system H protein: gcvH (CNX70_13480).

[Leucine biosynthesis, 2-oxoisovalerate => 2-oxoisocaproate (module M00432, complete in this genome)]
(1) 3-Methyl-2-oxobutanoic acid + Acetyl-CoA <=> alpha-Isopropylmalate. alpha-Isopropylmalate + CoA <=> Acetyl-CoA + 3-Methyl-2-oxobutanoic acid + H2O (R01213, EC 2.3.3.13). Catalysed by 2-isopropylmalate synthase: leuA (CNX70_12380), CNX70_20935.
(2) alpha-Isopropylmalate => (2R,3S)-3-Isopropylmalate. alpha-Isopropylmalate <=> 2-Isopropylmaleate + H2O (R03968, EC 4.2.1.33). Catalysed by 3-isopropylmalate/(R)-2-methylmalate dehydratase large subunit: leuC (CNX70_22390); 3-isopropylmalate/(R)-2-methylmalate dehydratase small subunit: leuD (CNX70_22380). Then: (2R,3S)-3-Isopropylmalate <=> 2-Isopropylmaleate + H2O (R04001, EC 4.2.1.33). Catalysed by 3-isopropylmalate/(R)-2-methylmalate dehydratase large subunit: leuC; 3-isopropylmalate/(R)-2-methylmalate dehydratase small subunit: leuD.
(3) (2R,3S)-3-Isopropylmalate <=> 4-Methyl-2-oxopentanoate. (2R,3S)-3-Isopropylmalate + NAD+ <=> (2S)-2-Isopropyl-3-oxosuccinate + NADH + H+ (R04426, EC 1.1.1.85). Catalysed by 3-isopropylmalate dehydrogenase: leuB (CNX70_22375). Then: 4-Methyl-2-oxopentanoate + CO2 <=> (2S)-2-Isopropyl-3-oxosuccinate (R01652). Non-enzymatic.

[Fatty acid biosynthesis, initiation (module M00082, complete in this genome)]
(1) Acetyl-CoA <=> Malonyl-CoA. ATP + Acetyl-CoA + HCO3- <=> ADP + Orthophosphate + Malonyl-CoA (R00742, EC 6.4.1.2). Catalysed by acetyl-CoA carboxylase, biotin carboxylase subunit: accC (CNX70_25445); acetyl-CoA carboxylase carboxyl transferase subunit alpha: CNX70_11580; acetyl-CoA carboxylase carboxyl transferase subunit beta: CNX70_22340; acetyl-CoA carboxylase biotin carboxyl carrier protein: accB (CNX70_25440).
(2) Malonyl-CoA <=> Malonyl-[acyl-carrier protein]. Malonyl-CoA + Acyl-carrier protein <=> CoA + Malonyl-[acyl-carrier protein] (R01626, EC 2.3.1.39). Catalysed by [acyl-carrier-protein] S-malonyltransferase: fabD (CNX70_20115).
(3) From the substrate of step 1: Acetyl-CoA <=> Acetyl-[acyl-carrier protein]. Reaction R01624. No gene is listed for this step.
(4) Acetyl-[acyl-carrier protein] + Malonyl-[acyl-carrier protein] <=> Acetoacetyl-[acp]. Reaction R04355 (fabF), as in step 1 of module M00083.
- Alternative to steps 3-4: Acetyl-CoA + Malonyl-[acyl-carrier protein] <=> Acetoacetyl-[acp]. Acetyl-CoA + Malonyl-[acyl-carrier protein] <=> Acetoacetyl-[acp] + CoA + CO2 (R10707, EC 2.3.1.180). Catalysed by 3-oxoacyl-[acyl-carrier-protein] synthase III: CNX70_20120, CNX70_24860.

[dTDP-L-Rha biosynthesis, Glc-1P => dTDP-L-Rha (module M00793, complete in this genome)]
(1) D-Glucose 1-phosphate <=> dTDP-glucose. dTTP + D-Glucose 1-phosphate <=> Diphosphate + dTDP-glucose (R02328, EC 2.7.7.24). Catalysed by glucose-1-phosphate thymidylyltransferase: rfbA (CNX70_24655), rfbA (CNX70_26910).
(2) dTDP-glucose <=> dTDP-4-oxo-6-deoxy-D-glucose. dTDP-glucose <=> dTDP-4-oxo-6-deoxy-D-glucose + H2O (R06513, EC 4.2.1.46). Catalysed by dTDP-glucose 4,6-dehydratase: rfbB (CNX70_24660), rfbB (CNX70_26905).
(3) dTDP-4-oxo-6-deoxy-D-glucose <=> dTDP-4-dehydro-beta-L-rhamnose (R06514, EC 5.1.3.13). Catalysed by dTDP-4-dehydrorhamnose 3,5-epimerase: rfbC (CNX70_24650), rfbC (CNX70_26915).
(4) dTDP-4-dehydro-beta-L-rhamnose <=> dTDP-L-rhamnose. dTDP-L-rhamnose + NADP+ <=> dTDP-4-dehydro-beta-L-rhamnose + NADPH + H+ (R02777, EC 1.1.1.133). Catalysed by dTDP-4-dehydrorhamnose reductase: rfbD (CNX70_24645).

[Lipoic acid biosynthesis, plants and bacteria, octanoyl-ACP => dihydrolipoyl-E2/H (module M00881, complete in this genome)]
(1) Octanoyl-[acp] <=> [Lipoyl-carrier protein E2]-N6-octanoyl-L-lysine. Octanoyl-[acp] + Lipoyl-carrier protein E2 <=> [Lipoyl-carrier protein E2]-N6-octanoyl-L-lysine + Acyl-carrier protein (R12427, EC 2.3.1.181). Catalysed by lipoyl(octanoyl) transferase: CNX70_01115.
(2) [Lipoyl-carrier protein E2]-N6-octanoyl-L-lysine <=> Enzyme N6-(dihydrolipoyl)lysine. [Lipoyl-carrier protein E2]-N6-octanoyl-L-lysine + [Fe-S] cluster scaffold protein carrying a [4Fe-4S]2+ cluster + 2 S-Adenosyl-L-methionine + 2 Reduced [2Fe-2S] ferredoxin + 8 H+ <=> Enzyme N6-(dihydrolipoyl)lysine + [Fe-S] cluster scaffold protein + 2 Hydrogen sulfide + 4 Fe2+ + 2 L-Methionine + 2 5'-Deoxyadenosine + 2 Oxidized [2Fe-2S] ferredoxin (R12423, EC 2.8.1.8). Catalysed by lipoyl synthase: lipA (CNX70_01110).
(3) From the substrate of step 1: Octanoyl-[acp] <=> [Glycine cleavage system H]-N6-octanoyl-L-lysine. Octanoyl-[acp] + Glycine cleavage system H <=> [Glycine cleavage system H]-N6-octanoyl-L-lysine + Acyl-carrier protein (R12428, EC 2.3.1.181). Catalysed by lipoyl(octanoyl) transferase: CNX70_01115.
(4) [Glycine cleavage system H]-N6-octanoyl-L-lysine <=> Dihydrolipoylprotein. [Glycine cleavage system H]-N6-octanoyl-L-lysine + [Fe-S] cluster scaffold protein carrying a [4Fe-4S]2+ cluster + 2 S-Adenosyl-L-methionine + 2 Reduced [2Fe-2S] ferredoxin + 8 H+ <=> Dihydrolipoylprotein + [Fe-S] cluster scaffold protein + 2 Hydrogen sulfide + 4 Fe2+ + 2 L-Methionine + 2 5'-Deoxyadenosine + 2 Oxidized [2Fe-2S] ferredoxin (R12424, EC 2.8.1.8). Catalysed by lipoyl synthase: lipA.

[Guanine ribonucleotide degradation, GMP => Urate (module M00959, complete in this genome)]
(1) GMP <=> Guanosine. GMP + H2O <=> Guanosine + Orthophosphate (R01227, EC 3.1.3.5). Catalysed by 5'-nucleotidase: CNX70_05970, CNX70_18020; 5'/3'-nucleotidase: CNX70_21500.
(2) Guanosine <=> Guanine. Guanosine + Orthophosphate <=> Guanine + alpha-D-Ribose 1-phosphate (R02147, EC 2.4.2.1). Catalysed by purine-nucleoside phosphorylase: CNX70_06035; purine-nucleoside/S-methyl-5'-thioadenosine phosphorylase / adenosine deaminase: CNX70_18095; purine/pyrimidine-nucleoside phosphorylase: CNX70_08950.
(3) Guanine <=> Xanthine. Guanine + H2O <=> Xanthine + Ammonia (R01676, EC 3.5.4.3). Catalysed by guanine deaminase: guaD (CNX70_05955).
(4) Xanthine <=> Urate. Reaction R02103 (CNX70_14160, CNX70_14155, xdhA, xdhB, CNX70_14150), as in step 7 of module M00958.

[UDP-GalNAcA biosynthesis, UDP-GlcNAc => UDP-GalNAcA (module M01036, complete in this genome)]
(1) UDP-N-acetyl-alpha-D-glucosamine <=> UDP-N-acetyl-2-amino-2-deoxy-D-glucuronate. UDP-N-acetyl-alpha-D-glucosamine + 2 NAD+ + H2O <=> UDP-N-acetyl-2-amino-2-deoxy-D-glucuronate + 2 NADH + 2 H+ (R00421, EC 1.1.1.136). Catalysed by UDP-N-acetyl-D-glucosamine/UDP-N-acetyl-D-galactosamine dehydrogenase: CNX70_15670.
(2) UDP-N-acetyl-2-amino-2-deoxy-D-glucuronate <=> UDP-N-acetyl-D-galactosaminuronic acid (R08706, EC 5.1.3.45). Catalysed by UDP-N-acetylglucosamine/UDP-N-acetyl-alpha-D-glucosaminouronate 4-epimerase: CNX70_15665.
(3) From the substrate of step 1: UDP-N-acetyl-alpha-D-glucosamine <=> UDP-N-acetyl-D-galactosamine (R00418, EC 5.1.3.7). Catalysed by UDP-N-acetylglucosamine/UDP-N-acetyl-alpha-D-glucosaminouronate 4-epimerase: CNX70_15665.
(4) UDP-N-acetyl-D-galactosamine <=> UDP-N-acetyl-D-galactosaminuronic acid. UDP-N-acetyl-D-galactosamine + 2 NAD+ + H2O <=> UDP-N-acetyl-D-galactosaminuronic acid + 2 NADH + 2 H+ (R06894, EC 1.1.1.-). Catalysed by UDP-N-acetyl-D-glucosamine/UDP-N-acetyl-D-galactosamine dehydrogenase: CNX70_15670.

[UDP-MurNAc biosynthesis, anhMurNAc => UDP-MurNAc (module M00996, complete in this genome)]
(1) 1,6-Anhydro-N-acetyl-beta-muramate <=> N-Acetylmuramic acid 6-phosphate. ATP + 1,6-Anhydro-N-acetyl-beta-muramate + H2O <=> ADP + N-Acetylmuramic acid 6-phosphate (R12755, EC 2.7.1.170). Catalysed by anhydro-N-acetylmuramic acid kinase: CNX70_05020.
(2) N-Acetylmuramic acid 6-phosphate <=> N-Acetylmuramate. N-Acetylmuramic acid 6-phosphate + H2O <=> N-Acetylmuramate + Orthophosphate (R11785, EC 3.1.3.105). Catalysed by N-acetyl-D-muramate 6-phosphate phosphatase: gph (CNX70_08125).
(3) N-Acetylmuramate <=> N-Acetylmuramic acid alpha-1-phosphate. N-Acetylmuramate + ATP <=> N-Acetylmuramic acid alpha-1-phosphate + ADP (R11024, EC 2.7.1.221). Catalysed by N-acetylmuramate 1-kinase: CNX70_27215.
(4) N-Acetylmuramic acid alpha-1-phosphate <=> UDP-N-acetylmuramate. N-Acetylmuramic acid alpha-1-phosphate + UTP <=> UDP-N-acetylmuramate + Diphosphate (R11025, EC 2.7.7.99). Catalysed by N-acetyl-alpha-D-muramate 1-phosphate uridylyltransferase: CNX70_27220.

[Serine biosynthesis, glycerate-3P => serine (module M00020, complete in this genome)]
(1) 3-Phospho-D-glycerate <=> 3-Phosphonooxypyruvate. 3-Phospho-D-glycerate + NAD+ <=> 3-Phosphonooxypyruvate + NADH + H+ (R01513, EC 1.1.1.95). Catalysed by D-3-phosphoglycerate dehydrogenase / 2-oxoglutarate reductase: CNX70_00290.
(2) 3-Phosphonooxypyruvate <=> O-Phospho-L-serine. O-Phospho-L-serine + 2-Oxoglutarate <=> 3-Phosphonooxypyruvate + L-Glutamate (R04173, EC 2.6.1.52). Catalysed by phosphoserine aminotransferase: CNX70_08150.
(3) O-Phospho-L-serine <=> L-Serine. O-Phospho-L-serine + H2O <=> L-Serine + Orthophosphate (R00582, EC 3.1.3.3). Catalysed by phosphoserine phosphatase: serB (CNX70_18030).

[Phenylalanine biosynthesis, chorismate => phenylpyruvate => phenylalanine (module M00024, complete in this genome)]
(1) Chorismate <=> Prephenate (R01715, EC 5.4.99.5). Catalysed by chorismate mutase / prephenate dehydratase: CNX70_08155.
(2) Prephenate <=> Phenylpyruvate. Prephenate <=> Phenylpyruvate + H2O + CO2 (R01373, EC 4.2.1.51). Catalysed by chorismate mutase / prephenate dehydratase: CNX70_08155.
(3) Phenylpyruvate <=> L-Phenylalanine. L-Phenylalanine + 2-Oxoglutarate <=> Phenylpyruvate + L-Glutamate (R00694, EC 2.6.1.57, 2.6.1.9). Catalysed by histidinol-phosphate aminotransferase: CNX70_00590, CNX70_08160, CNX70_10640; aromatic-amino-acid transaminase: CNX70_21290.

[Proline biosynthesis, glutamate => proline (module M00015, complete in this genome)]
(1) L-Glutamate <=> L-Glutamyl 5-phosphate. ATP + L-Glutamate <=> ADP + L-Glutamyl 5-phosphate (R00239, EC 2.7.2.11). Catalysed by glutamate 5-kinase: CNX70_06350.
(2) L-Glutamyl 5-phosphate <=> L-Glutamate 5-semialdehyde. L-Glutamate 5-semialdehyde + Orthophosphate + NADP+ <=> L-Glutamyl 5-phosphate + NADPH + H+ (R03313, EC 1.2.1.41). Catalysed by glutamate-5-semialdehyde dehydrogenase: CNX70_27040.
(3) L-Glutamate 5-semialdehyde <=> (S)-1-Pyrroline-5-carboxylate. L-Glutamate 5-semialdehyde <=> (S)-1-Pyrroline-5-carboxylate + H2O (R03314). Non-enzymatic.
(4) (S)-1-Pyrroline-5-carboxylate <=> L-Proline. L-Proline + NADP+ <=> (S)-1-Pyrroline-5-carboxylate + NADPH + H+ (R01251, EC 1.5.1.2). Catalysed by pyrroline-5-carboxylate reductase: CNX70_05325.

[UDP-Glc biosynthesis, Glc => UDP-Glc (module M00549, complete in this genome)]
(1) alpha-D-Glucose <=> alpha-D-Glucose 6-phosphate. Reaction R01786 (CNX70_06640, CNX70_12780), as in step 1 of module M00001.
(2) alpha-D-Glucose 6-phosphate <=> D-Glucose 1-phosphate. D-Glucose 1-phosphate <=> alpha-D-Glucose 6-phosphate (R00959, EC 5.4.2.2). Catalysed by phosphoglucomutase: CNX70_24125; phosphomannomutase / phosphoglucomutase: CNX70_25255.
(3) D-Glucose 1-phosphate <=> UDP-glucose. UTP + D-Glucose 1-phosphate <=> Diphosphate + UDP-glucose (R00289, EC 2.7.7.9). Catalysed by UTP--glucose-1-phosphate uridylyltransferase: galU (CNX70_13515); UTP---glucose-1-phosphate uridylyltransferase: CNX70_08615.

[Assimilatory nitrate reduction, nitrate => ammonia (module M00531, complete in this genome)]
(1) Nitrate <=> Nitrite. Nitrite + Acceptor + H2O <=> Nitrate + Reduced acceptor (R00798, EC 1.7.99.-). Catalysed by nitrate reductase / nitrite oxidoreductase, alpha subunit: CNX70_14400; nitrate reductase / nitrite oxidoreductase, beta subunit: narH (CNX70_14405); assimilatory nitrate reductase catalytic subunit: CNX70_19605; nitrate reductase gamma subunit: narI (CNX70_14415).
(2) Nitrite <=> Ammonia. Ammonia + 3 NAD+ + 2 H2O <=> Nitrite + 3 NADH + 3 H+ (R00787, EC 1.7.1.15, 1.7.1.4). Catalysed by nitrite reductase (NADH) large subunit: CNX70_19620; nitrite reductase (NADH) small subunit: nirD (CNX70_19615); nitrite reductase [NAD(P)H] small subunit: CNX70_24780; nitrite reductase [NAD(P)H] large subunit: CNX70_19610. Alternatively: Ammonia + 3 NADP+ + 2 H2O <=> Nitrite + 3 NADPH + 3 H+ (R00789, EC 1.7.1.4). Catalysed by nitrite reductase [NAD(P)H] small subunit: CNX70_24780; nitrite reductase [NAD(P)H] large subunit: CNX70_19610.

[Phosphatidylethanolamine (PE) biosynthesis, PA => PS => PE (module M00093, complete in this genome)]
(1) Phosphatidate <=> CDP-diacylglycerol. CTP + Phosphatidate <=> Diphosphate + CDP-diacylglycerol (R01799, EC 2.7.7.41). Catalysed by phosphatidate cytidylyltransferase: CNX70_13570.
(2) CDP-diacylglycerol <=> Phosphatidylserine. CDP-diacylglycerol + L-Serine <=> CMP + Phosphatidylserine (R01800, EC 2.7.8.8). Catalysed by CDP-diacylglycerol---serine O-phosphatidyltransferase: pssA (CNX70_20940), pssA (CNX70_27880).
(3) Phosphatidylserine <=> Phosphatidylethanolamine. Phosphatidylserine <=> Phosphatidylethanolamine + CO2 (R02055, EC 4.1.1.65). Catalysed by phosphatidylserine decarboxylase: psd (CNX70_13335).

[Arginine biosynthesis, ornithine => arginine (module M00844, complete in this genome)]
(1) Carbamoyl phosphate + L-Ornithine <=> L-Citrulline. Carbamoyl phosphate + L-Ornithine <=> Orthophosphate + L-Citrulline (R01398, EC 2.1.3.3). Catalysed by ornithine carbamoyltransferase: argF (CNX70_08995).
(2) L-Citrulline + L-Aspartate <=> N-(L-Arginino)succinate. ATP + L-Citrulline + L-Aspartate <=> AMP + Diphosphate + N-(L-Arginino)succinate (R01954, EC 6.3.4.5). Catalysed by argininosuccinate synthase: CNX70_08990.
(3) N-(L-Arginino)succinate <=> L-Arginine + Fumarate. N-(L-Arginino)succinate <=> Fumarate + L-Arginine (R01086, EC 4.3.2.1). Catalysed by argininosuccinate lyase: argH (CNX70_25870).

[GDP-Man biosynthesis, Fru-6P => GDP-Man (module M01000, complete in this genome)]
(1) D-Fructose 6-phosphate <=> D-Mannose 6-phosphate. D-Mannose 6-phosphate <=> D-Fructose 6-phosphate (R00772, EC 5.3.1.8). Catalysed by mannose-1-phosphate guanylyltransferase / mannose-6-phosphate isomerase: CNX70_08620, CNX70_26895.
(2) D-Mannose 6-phosphate <=> D-Mannose 1-phosphate (R01818, EC 5.4.2.8). Catalysed by phosphomannomutase / phosphoglucomutase: CNX70_25255.
(3) D-Mannose 1-phosphate <=> GDP-mannose. GTP + D-Mannose 1-phosphate <=> Diphosphate + GDP-mannose (R00885, EC 2.7.7.13). Catalysed by mannose-1-phosphate guanylyltransferase / mannose-6-phosphate isomerase: CNX70_08620, CNX70_26895.

[Cysteine biosynthesis, serine => cysteine (module M00021, complete in this genome)]
(1) L-Serine <=> O-Acetyl-L-serine. L-Serine + Acetyl-CoA <=> O-Acetyl-L-serine + CoA (R00586, EC 2.3.1.30). Catalysed by serine O-acetyltransferase: CNX70_03955, cysE (CNX70_11510), CNX70_12015, CNX70_24600.
(2) O-Acetyl-L-serine + Hydrogen sulfide <=> L-Cysteine. O-Acetyl-L-serine + Hydrogen sulfide <=> L-Cysteine + Acetate (R00897, EC 2.5.1.47). Catalysed by cysteine synthase: cysK (CNX70_26405).

[Glutathione biosynthesis, glutamate => glutathione (module M00118, complete in this genome)]
(1) L-Glutamate <=> gamma-L-Glutamyl-L-cysteine. ATP + L-Glutamate + L-Cysteine <=> ADP + Orthophosphate + gamma-L-Glutamyl-L-cysteine (R00894, EC 6.3.2.2). Catalysed by glutamate---cysteine ligase: CNX70_02065, gshA (CNX70_04645); glutamate---cysteine ligase / carboxylate-amine ligase: CNX70_25660.
(2) gamma-L-Glutamyl-L-cysteine <=> Glutathione. ATP + gamma-L-Glutamyl-L-cysteine + Glycine <=> ADP + Orthophosphate + Glutathione (R00497, EC 6.3.2.3). Catalysed by glutathione synthase: CNX70_04650.

[Phosphate acetyltransferase-acetate kinase pathway, acetyl-CoA => acetate (module M00579, complete in this genome)]
(1) Acetyl-CoA <=> Acetyl phosphate. Acetyl-CoA + Orthophosphate <=> CoA + Acetyl phosphate (R00230, EC 2.3.1.8). Catalysed by phosphate acetyltransferase: pta (CNX70_10685), CNX70_25780.
(2) Acetyl phosphate <=> Acetate. ATP + Acetate <=> ADP + Acetyl phosphate (R00315, EC 2.7.2.1). Catalysed by acetate kinase: CNX70_25775.

[Proline degradation, proline => glutamate (module M00970, complete in this genome)]
(1) L-Proline <=> (S)-1-Pyrroline-5-carboxylate. L-Proline + Quinone <=> (S)-1-Pyrroline-5-carboxylate + Hydroquinone (R01253, EC 1.5.5.2). Catalysed by RHH-type transcriptional regulator, proline utilization regulon repressor / proline dehydrogenase / delta 1-pyrroline-5-carboxylate dehydrogenase: putA (CNX70_01585).
(2) (S)-1-Pyrroline-5-carboxylate <=> L-Glutamate 5-semialdehyde. L-Glutamate 5-semialdehyde <=> (S)-1-Pyrroline-5-carboxylate + H2O (R03314). Non-enzymatic.
(3) L-Glutamate 5-semialdehyde <=> L-Glutamate. L-Glutamate 5-semialdehyde + NADP+ + H2O <=> L-Glutamate + NADPH + H+ (R13148, EC 1.2.1.88). Catalysed by RHH-type transcriptional regulator, proline utilization regulon repressor / proline dehydrogenase / delta 1-pyrroline-5-carboxylate dehydrogenase: putA.

[beta-Oxidation (module M00087, partly present)]
(1) Palmitoyl-CoA <=> trans-Hexadec-2-enoyl-CoA. Palmitoyl-CoA + FAD <=> trans-Hexadec-2-enoyl-CoA + FADH2 (R01279, EC 1.3.99.-). Catalysed by acyl-CoA dehydrogenase: CNX70_04345.
(2) trans-Hexadec-2-enoyl-CoA <=> (S)-3-Hydroxyhexadecanoyl-CoA. Reaction R04738. No gene is listed for this step.
(3) (S)-3-Hydroxyhexadecanoyl-CoA <=> 3-Oxopalmitoyl-CoA. (S)-3-Hydroxyhexadecanoyl-CoA + NAD+ <=> 3-Oxopalmitoyl-CoA + NADH + H+ (R04737, EC 1.1.1.35). Catalysed by 3-hydroxyacyl-CoA dehydrogenase: CNX70_03825, CNX70_16270.
(4) 3-Oxopalmitoyl-CoA <=> Tetradecanoyl-CoA + Acetyl-CoA. Tetradecanoyl-CoA + Acetyl-CoA <=> CoA + 3-Oxopalmitoyl-CoA (R03991, EC 2.3.1.16). Catalysed by acetyl-CoA acyltransferase: CNX70_16215, CNX70_03835.
(5) Tetradecanoyl-CoA <=> trans-Tetradec-2-enoyl-CoA. Tetradecanoyl-CoA + FAD <=> trans-Tetradec-2-enoyl-CoA + FADH2 (R03990, EC 1.3.99.-). Catalysed by acyl-CoA dehydrogenase: CNX70_04345.
(6) trans-Tetradec-2-enoyl-CoA <=> (S)-3-Hydroxytetradecanoyl-CoA. Reaction R04740. No gene is listed for this step.
(7) (S)-3-Hydroxytetradecanoyl-CoA <=> 3-Oxotetradecanoyl-CoA. (S)-3-Hydroxytetradecanoyl-CoA + NAD+ <=> 3-Oxotetradecanoyl-CoA + NADH (R04739, EC 1.1.1.35). Catalysed by 3-hydroxyacyl-CoA dehydrogenase: CNX70_03825, CNX70_16270.
(8) 3-Oxotetradecanoyl-CoA <=> Lauroyl-CoA + Acetyl-CoA. Lauroyl-CoA + Acetyl-CoA <=> CoA + 3-Oxotetradecanoyl-CoA (R03858, EC 2.3.1.16). Catalysed by acetyl-CoA acyltransferase: CNX70_16215, CNX70_03835.
(9) Lauroyl-CoA <=> 2-trans-Dodecenoyl-CoA. Lauroyl-CoA + FAD <=> 2-trans-Dodecenoyl-CoA + FADH2 (R03857, EC 1.3.99.-). Catalysed by acyl-CoA dehydrogenase: CNX70_04345.
(10) 2-trans-Dodecenoyl-CoA <=> (S)-3-Hydroxydodecanoyl-CoA. Reaction R04170. No gene is listed for this step.
(11) (S)-3-Hydroxydodecanoyl-CoA <=> 3-Oxododecanoyl-CoA. (S)-3-Hydroxydodecanoyl-CoA + NAD+ <=> 3-Oxododecanoyl-CoA + NADH + H+ (R04741, EC 1.1.1.35). Catalysed by 3-hydroxyacyl-CoA dehydrogenase: CNX70_03825, CNX70_16270.
(12) 3-Oxododecanoyl-CoA <=> Decanoyl-CoA + Acetyl-CoA. Decanoyl-CoA + Acetyl-CoA <=> CoA + 3-Oxododecanoyl-CoA (R04742, EC 2.3.1.16). Catalysed by acetyl-CoA acyltransferase: CNX70_16215, CNX70_03835.
(13) Decanoyl-CoA <=> trans-Dec-2-enoyl-CoA. Decanoyl-CoA + FAD <=> trans-Dec-2-enoyl-CoA + FADH2 (R04754, EC 1.3.99.-). Catalysed by acyl-CoA dehydrogenase: CNX70_04345.
(14) trans-Dec-2-enoyl-CoA <=> (S)-Hydroxydecanoyl-CoA. Reaction R04744. No gene is listed for this step.
(15) (S)-Hydroxydecanoyl-CoA <=> 3-Oxodecanoyl-CoA. (S)-Hydroxydecanoyl-CoA + NAD+ <=> 3-Oxodecanoyl-CoA + NADH + H+ (R04743, EC 1.1.1.35). Catalysed by 3-hydroxyacyl-CoA dehydrogenase: CNX70_03825, CNX70_16270.
(16) 3-Oxodecanoyl-CoA <=> Octanoyl-CoA + Acetyl-CoA. Octanoyl-CoA + Acetyl-CoA <=> CoA + 3-Oxodecanoyl-CoA (R03778, EC 2.3.1.16). Catalysed by acetyl-CoA acyltransferase: CNX70_16215, CNX70_03835.
(17) Octanoyl-CoA <=> trans-Oct-2-enoyl-CoA. Octanoyl-CoA + FAD <=> trans-Oct-2-enoyl-CoA + FADH2 (R03777, EC 1.3.99.-). Catalysed by acyl-CoA dehydrogenase: CNX70_04345.
(18) trans-Oct-2-enoyl-CoA <=> (S)-3-Hydroxyoctanoyl-CoA. Reaction R04746. No gene is listed for this step.
(19) (S)-3-Hydroxyoctanoyl-CoA <=> 3-Oxooctanoyl-CoA. (S)-3-Hydroxyoctanoyl-CoA + NAD+ <=> 3-Oxooctanoyl-CoA + NADH + H+ (R04745, EC 1.1.1.35). Catalysed by 3-hydroxyacyl-CoA dehydrogenase: CNX70_03825, CNX70_16270.
(20) 3-Oxooctanoyl-CoA <=> Hexanoyl-CoA + Acetyl-CoA. Hexanoyl-CoA + Acetyl-CoA <=> CoA + 3-Oxooctanoyl-CoA (R04747, EC 2.3.1.16). Catalysed by acetyl-CoA acyltransferase: CNX70_16215, CNX70_03835.
(21) Hexanoyl-CoA <=> trans-Hex-2-enoyl-CoA. Hexanoyl-CoA + FAD <=> trans-Hex-2-enoyl-CoA + FADH2 (R04751, EC 1.3.8.1, 1.3.99.-). Catalysed by butyryl-CoA dehydrogenase: CNX70_00805; acyl-CoA dehydrogenase: CNX70_04345.
(22) trans-Hex-2-enoyl-CoA <=> (S)-Hydroxyhexanoyl-CoA. Reaction R04749. No gene is listed for this step.
(23) (S)-Hydroxyhexanoyl-CoA <=> 3-Oxohexanoyl-CoA. (S)-Hydroxyhexanoyl-CoA + NAD+ <=> 3-Oxohexanoyl-CoA + NADH + H+ (R04748, EC 1.1.1.35). Catalysed by 3-hydroxyacyl-CoA dehydrogenase: CNX70_03825, CNX70_16270.
(24) 3-Oxohexanoyl-CoA <=> Butanoyl-CoA + Acetyl-CoA. Acetyl-CoA + Butanoyl-CoA <=> CoA + 3-Oxohexanoyl-CoA (R01177, EC 2.3.1.16, 2.3.1.9). Catalysed by acetyl-CoA C-acetyltransferase: CNX70_00795, CNX70_02130, CNX70_16215; acetyl-CoA acyltransferase: CNX70_16215, CNX70_03835.
(25) Butanoyl-CoA <=> Crotonoyl-CoA. Butanoyl-CoA + FAD <=> FADH2 + Crotonoyl-CoA (R01175, EC 1.3.8.1, 1.3.99.-). Catalysed by butyryl-CoA dehydrogenase: CNX70_00805; acyl-CoA dehydrogenase: CNX70_04345.
(26) Crotonoyl-CoA <=> (S)-3-Hydroxybutanoyl-CoA. Reaction R03026. No gene is listed for this step.
(27) (S)-3-Hydroxybutanoyl-CoA <=> Acetoacetyl-CoA. (S)-3-Hydroxybutanoyl-CoA + NAD+ <=> Acetoacetyl-CoA + NADH + H+ (R01975, EC 1.1.1.35). Catalysed by 3-hydroxyacyl-CoA dehydrogenase: CNX70_03825, CNX70_16270.
(28) Acetoacetyl-CoA <=> Acetyl-CoA. 2 Acetyl-CoA <=> CoA + Acetoacetyl-CoA (R00238, EC 2.3.1.16, 2.3.1.9). Catalysed by acetyl-CoA C-acetyltransferase: CNX70_00795, CNX70_02130, CNX70_16215; acetyl-CoA acyltransferase: CNX70_16215, CNX70_03835.

[KDO2-lipid A biosynthesis, Raetz pathway, LpxL-LpxM type (module M00060, partly present)]
(1) UDP-N-acetyl-alpha-D-glucosamine <=> UDP-3-O-(3-hydroxytetradecanoyl)-N-acetylglucosamine. (3R)-3-Hydroxytetradecanoyl-[acyl-carrier protein] + UDP-N-acetyl-alpha-D-glucosamine <=> Acyl-carrier protein + UDP-3-O-(3-hydroxytetradecanoyl)-N-acetylglucosamine (R04567, EC 2.3.1.129). Catalysed by UDP-N-acetylglucosamine acyltransferase: CNX70_13605.
(2) UDP-3-O-(3-hydroxytetradecanoyl)-N-acetylglucosamine <=> UDP-3-O-(3-hydroxytetradecanoyl)-D-glucosamine. UDP-3-O-(3-hydroxytetradecanoyl)-N-acetylglucosamine + H2O <=> UDP-3-O-(3-hydroxytetradecanoyl)-D-glucosamine + Acetate (R04587, EC 3.5.1.108). Catalysed by UDP-3-O-[3-hydroxymyristoyl] N-acetylglucosamine deacetylase: CNX70_05725.
(3) UDP-3-O-(3-hydroxytetradecanoyl)-D-glucosamine <=> UDP-2,3-bis(3-hydroxytetradecanoyl)glucosamine. UDP-3-O-(3-hydroxytetradecanoyl)-D-glucosamine + (3R)-3-Hydroxytetradecanoyl-[acyl-carrier protein] <=> UDP-2,3-bis(3-hydroxytetradecanoyl)glucosamine + Acyl-carrier protein (R04550, EC 2.3.1.191). Catalysed by UDP-3-O-[3-hydroxymyristoyl] glucosamine N-acyltransferase: lpxD (CNX70_13595).
(4) UDP-2,3-bis(3-hydroxytetradecanoyl)glucosamine <=> Lipid X. UDP-2,3-bis(3-hydroxytetradecanoyl)glucosamine + H2O <=> UMP + Lipid X (R04549, EC 3.6.1.54). Catalysed by UDP-2,3-diacylglucosamine hydrolase: CNX70_11555.
(5) UDP-2,3-bis(3-hydroxytetradecanoyl)glucosamine + Lipid X <=> Lipid A disaccharide. UDP-2,3-bis(3-hydroxytetradecanoyl)glucosamine + Lipid X <=> UDP + Lipid A disaccharide (R04606, EC 2.4.1.182). Catalysed by lipid-A-disaccharide synthase: lpxB (CNX70_13610).
(6) Lipid A disaccharide <=> 2,3,2'3'-Tetrakis(3-hydroxytetradecanoyl)-D-glucosaminyl-1,6-beta-D-glucosamine 1,4'-bisphosphate. ATP + Lipid A disaccharide <=> ADP + 2,3,2'3'-Tetrakis(3-hydroxytetradecanoyl)-D-glucosaminyl-1,6-beta-D-glucosamine 1,4'-bisphosphate (R04657, EC 2.7.1.130). Catalysed by tetraacyldisaccharide 4'-kinase: CNX70_08430.
